One subsystem of Model Exported from COBRA Toolbox (emilpaulitz/PCM), a genome-scale metabolic model of an organism or community that the file does not name: 5 reactions and 4 genes.

1. L-Valine:2-oxoglutarate aminotransferase, EC 2.6.1.42
   alpha-Ketoglutarate, 2-Oxoglutarate + L-Valine ⇌ Glutamate + 3-Methyl-2-oxobutanoate  (chloroplast)
   Genes: ATTanz_1_3G45490

2. (R)-2,3-Dihydroxy-3-methylbutanoate hydro-lyase, EC 4.2.1.9
   (R)-2,3-dihydroxy-3-methylbutanoate ⇌ H2O, water + 3-Methyl-2-oxobutanoate  (chloroplast)
   Genes: ATTanz_1_3G33090

3. pyruvate:pyruvate acetaldehydetransferase (decarboxylating);, EC 2.2.1.6
   2 Pyruvate + H+, proton → CO2, carbon dioxide + 2-Acetolactate  (chloroplast)
   Genes: ATTanz_1_3G44440

4. 2,3-Dihydroxy-3-methylbutanoate:NADP+ oxidoreductase (isomerizing), EC 1.1.1.86
   Nicotinamide adenine dinucleotide phosphate - reduced + H+, proton + 2-Acetolactate ⇌ Nicotinamide adenine dinucleotide phosphate + (R)-2,3-dihydroxy-3-methylbutanoate  (chloroplast)
   Genes: ATTanz_1_3G54030

5. (R)-2,3-dihydroxy-3-methylbutanoate:NADP+ oxidoreductase (isomerizing), EC 1.1.1.86
   Nicotinamide adenine dinucleotide phosphate + (R)-2,3-dihydroxy-3-methylbutanoate ⇌ Nicotinamide adenine dinucleotide phosphate - reduced + H+, proton + 2-Acetolactate  (chloroplast)
   Genes: ATTanz_1_3G54030

Genes: ATTanz_1_3G44440, ATTanz_1_3G45490, ATTanz_1_3G54030, ATTanz_1_3G33090

Subsystem: MetaCyc:L-valine biosynthesis